SRR9220620.asm1 (Gibbons-Lab/2021_microbiome_course_data): Valine, leucine, and isoleucine metabolism
Organism: an organism or community that the file does not name
23 reactions and 31 genes.
The model file names no subsystems; reactions are grouped by the subsystem or pathway that their identifiers have in BiGG, VMH, KEGG or MetaCyc, so a group may be only a fragment of its pathway.

1. L 3 aminoisobutyrate transaminase
   L-Alanine + (S)-Methylmalonate semialdehyde ⇌ L-3-Amino-isobutanoate + Pyruvate  (cytosol)
   Genes: k141_53_25

2. 2-aceto-2-hydroxybutanoate synthase, EC 2.2.1.6
   2-Oxobutanoate + H+ + Pyruvate → (S)-2-Aceto-2-hydroxybutanoate + CO2  (cytosol)
   Genes: k141_103_4 or k141_108_250 or k141_114_60 or k141_114_61 or (k141_103_4 and k141_103_5) or (k141_103_4 and k141_114_61) or (k141_108_250 and k141_114_61) or (k141_114_60 and k141_114_61) or (k141_114_61 and k141_139_72) or (k141_52_48 and k141_52_49)

3. Ketol-acid reductoisomerase (2-Acetolactate), EC 1.1.1.86
   (S)-2-Aceto-2-hydroxybutanoate + H+ + NADPH ⇌ (R)-2,3-Dihydroxy-3-methylpentanoate + NADP+  (cytosol)
   Genes: k141_103_10

4. Dihydroxy-acid dehydratase (2,3-dihydroxy-3-methylpentanoate), EC 4.2.1.9
   (R)-2,3-Dihydroxy-3-methylpentanoate → (S)-3-Methyl-2-oxopentanoate + H2O  (cytosol)
   Genes: k141_103_7 or k141_130_57

5. Isoleucine transaminase, EC 2.6.1.42
   2-Oxoglutarate + L-Isoleucine ⇌ (S)-3-Methyl-2-oxopentanoate + L-Glutamate  (cytosol)
   Genes: k141_103_6 or k141_132_109

6. Leucine transaminase, EC 2.6.1.42, 2.6.1.6, 2.6.1.67
   2-Oxoglutarate + L-Leucine ⇌ 4-Methyl-2-oxopentanoate + L-Glutamate  (cytosol)
   Genes: k141_103_6 or k141_132_109

7. Leucine transaminase (irreversible), EC 2.6.1.42, 2.6.1.6, 2.6.1.67
   4-Methyl-2-oxopentanoate + L-Glutamate → 2-Oxoglutarate + L-Leucine  (cytosol)
   Genes: k141_103_6 or k141_92_47

8. Valine transaminase, EC 2.6.1.42, 2.6.1.6
   2-Oxoglutarate + L-Valine ⇌ 3-Methyl-2-oxobutanoate + L-Glutamate  (cytosol)
   Genes: k141_103_6 or k141_132_109

9. 2-isopropylmalate synthase, EC 2.3.3.13
   3-Methyl-2-oxobutanoate + Acetyl-CoA + H2O → 3-Carboxy-3-hydroxy-4-methylpentanoate + CoA + H+  (cytosol)
   Genes: k141_114_58

10. 2-isopropylmalate hydratase, EC 4.2.1.33
   2-Isopropylmaleate + H2O ⇌ 3-Carboxy-3-hydroxy-4-methylpentanoate  (cytosol)
   Genes: k141_114_55 or k141_114_56 or (k141_114_55 and k141_114_56)

11. Valine-pyruvate aminotransferase, EC 2.6.1.66
   3-Methyl-2-oxobutanoate + L-Alanine ⇌ Pyruvate + L-Valine  (cytosol)
   Genes: k141_17_23

12. Acetolactate synthase, EC 2.2.1.6
   H+ + 2 Pyruvate → (S)-2-Acetolactate + CO2  (cytosol)
   Genes: k141_103_4 or k141_103_8 or k141_108_250 or k141_114_60 or k141_114_61 or (k141_103_4 and k141_103_5) or (k141_103_4 and k141_114_61) or (k141_114_60 and k141_114_61) or (k141_114_61 and k141_139_72) or (k141_52_48 and k141_52_49)

13. Ketol-acid reductoisomerase (2,3-dihydroxy-3-methylbutanoate), EC 1.1.1.383, 1.1.1.86
   (R)-2,3-Dihydroxy-3-methylbutanoate + NADP+ ⇌ (S)-2-Acetolactate + H+ + NADPH  (cytosol)
   Genes: k141_103_10

14. 3-hydroxyisobutyryl-CoA hydrolase, EC 3.1.2.4
   (S)-3-Hydroxyisobutyryl-CoA + H2O → 3-Hydroxy-2-methylpropanoate + CoA + H+  (cytosol)
   Genes: k141_123_74

15. Dihydroxy-acid dehydratase (2,3-dihydroxy-3-methylbutanoate), EC 4.2.1.9
   (R)-2,3-Dihydroxy-3-methylbutanoate → 3-Methyl-2-oxobutanoate + H2O  (cytosol)
   Genes: k141_103_7 or k141_130_57

16. IBHH
   2 methylbutyraldehyde + NADH ⇌ H+ + Isobutanol + NAD+  (cytosol)
   Genes: k141_17_5 or k141_42_67

17. 3-isopropylmalate dehydrogenase, EC 1.1.1.85
   3-Carboxy-2-hydroxy-4-methylpentanoate + NAD+ → 3-Carboxy-4-methyl-2-oxopentanoate + H+ + NADH  (cytosol)
   Genes: k141_114_57 or k141_132_147 or k141_146_38

18. 2-Oxo-4-methyl-3-carboxypentanoate decarboxylation, EC 1.1.1.85
   3-Carboxy-4-methyl-2-oxopentanoate + H+ → 4-Methyl-2-oxopentanoate + CO2  (cytosol)
   Genes: k141_114_57 or k141_132_147 (can also be spontaneous)

19. 3-isopropylmalate dehydratase, EC 4.2.1.33
   3-Carboxy-2-hydroxy-4-methylpentanoate ⇌ 2-Isopropylmaleate + H2O  (cytosol)
   Genes: k141_114_55 or k141_114_56 or (k141_114_55 and k141_114_56)

20. Isovaleryl CoA synthetase
   3-Methylbutanoic acid + ATP + CoA → AMP + Isovaleryl-CoA + Diphosphate  (cytosol)
   Genes: k141_131_6

21. Methylmalonate semialdehyde dehydrogenase, EC 1.2.1.27
   2-Methyl-3-oxopropanoate + CoA + NAD+ → CO2 + NADH + Propanoyl-CoA  (cytosol)
   Genes: k141_108_312

22. L-threonine deaminase, EC 4.3.1.19
   L-Threonine → 2-Oxobutanoate + Ammonium  (cytosol)
   Genes: k141_103_8 or k141_107_36 or k141_114_60 or k141_114_61 or k141_130_96 or k141_59_22

23. Isoleucine biosynthesi step i
   2-Oxobutanoate + Hydroxy ethyl Thiamin diphosphate → (S)-2-Aceto-2-hydroxybutanoate + Thiamine diphosphate  (cytosol)
   Genes: (k141_103_4 and k141_103_5) or (k141_114_60 and k141_114_61) or (k141_52_48 and k141_52_49)

Genes: k141_53_25, k141_123_74, k141_103_4, k141_108_250, k141_114_60, k141_114_61, k141_103_5, k141_139_72, k141_52_48, k141_52_49, k141_103_8, k141_103_7, k141_130_57, k141_17_5, k141_42_67, k141_103_6, k141_132_109, k141_114_57, k141_132_147, k141_146_38, k141_114_55, k141_114_56, k141_114_58, k141_131_6, k141_103_10, k141_92_47, k141_108_312, k141_107_36, k141_130_96, k141_59_22, k141_17_23